One subsystem of KBase model GCF_000982715.1, a genome-scale metabolic model of Rhodococcus aetherivorans: 4 reactions and 4 genes.
The model file names no subsystems; reactions are grouped by the subsystem or pathway that their identifiers have in BiGG, VMH, KEGG or MetaCyc, so a group may be only a fragment of its pathway.

- NADPH + H+ + d-biotin d-sulfoxide <=> H2O + NADP + BIOT in the cytosol. Biotin sulfoxide reductase, encoded by AAT18_RS12300.
- L-Alanine + H+ + Pimeloyl-CoA => CoA + CO2 + 8-Amino-7-oxononanoate in the cytosol. 6-Carboxyhexanoyl-CoA:L-alanine C-carboxyhexanoyltransferase (decarboxylating) (EC 2.3.1.47), encoded by AAT18_RS15060. KEGG R03210.
- S-Adenosyl-L-methionine + 8-Amino-7-oxononanoate <=> 7-8-Diaminononanoate + S-Adenosyl-4-methylthio-2-oxobutanoate in the cytosol. S-Adenosyl-L-methionine:8-amino-7-oxononanoate aminotransferase (EC 2.6.1.62), encoded by AAT18_RS15065. KEGG R03231.
- ATP + CO2 + 7-8-Diaminononanoate => ADP + Phosphate + 3 H+ + Dethiobiotin in the cytosol. 7,8-Diaminononanoate:carbon-dioxide cyclo-ligase (EC 6.3.3.3), encoded by AAT18_RS15055. KEGG R03182.

Genes: AAT18_RS15065, AAT18_RS15055, AAT18_RS12300, AAT18_RS15060

Subsystem: Biotin metabolism